Gut microbiome atlas model msp_0144: Terpenoid backbone biosynthesis
Organism: [Clostridium] sp. CAG:138 (metagenomic species pangenome msp_0144)
16 reactions.
The model file names no subsystems; reactions are grouped by the subsystem or pathway that their identifiers have in BiGG, VMH, KEGG or MetaCyc, so a group may be only a fragment of its pathway.

reaction | equation | compartment | EC | gene rule | PMID
(R)-Mevalonate:NAD+ oxidoreductase (CoA-acetylating) | 2 NAD + CoA + Mevalonic acid <-> 2 NADH + 2 H+ + HMG-CoA | cytosol | 1.1.1.88 | - | -
ATP:(R)-5-phosphomevalonate phosphotransferase | ATP + 5-phosphomevalonate <-> ADP + 5-diphosphomevalonate | cytosol | 2.7.4.2 | - | -
ATP:(R)-5-diphosphomevalonate carboxy-lyase (dehydrating) | ATP + 5-diphosphomevalonate -> ADP + Phosphate + CO2 + Isopentenyldiphosphate | cytosol | 4.1.1.33 | - | -
Isopentenyl-diphosphate delta3-delta2-isomerase | Isopentenyldiphosphate <-> DMAPP | cytosol | 5.3.3.2 | - | -
Dimethylallyl-diphosphate:isopentenyl-diphosphate | Isopentenyldiphosphate + DMAPP -> PPi + Geranyldiphosphate | cytosol | 2.5.1.1, 2.5.1.10, 2.5.1.29 | - | -
Geranyl-diphosphate:isopentenyl-diphosphate geranyltrans-transferase | Isopentenyldiphosphate + Geranyldiphosphate -> PPi + Farnesyldiphosphate | cytosol | 2.5.1.1, 2.5.1.10, 2.5.1.29 | - | -
trans,trans-Farnesyl-diphosphate:isopentenyl-diphosphate | Isopentenyldiphosphate + Farnesyldiphosphate -> PPi + Geranylgeranyl diphosphate | cytosol | 2.5.1.29 | - | -
decaprenyl synthase | 7 Isopentenyldiphosphate + Farnesyldiphosphate -> 7 PPi + all trans Decaprenyl diphosphate | cytosol | 2.5.1.91 | - | -
di-trans,poly-cis-Decaprenyl-diphosphate:isopentenyl-diphosphate | 7 Isopentenyldiphosphate + trans,trans,cis-Geranylgeranyl diphosphate -> 7 PPi + Bactoprenyl diphosphate | cytosol | 2.5.1.31 | - | -
CTP: 2-C-Methyl-D-erythritol 4-phosphate cytidylyltransferase | CTP + 2-C-methyl-D-erythritol4-phosphate <-> PPi + 4--cytidine5-diphospho-2-C-methyl-D-erythritol | cytosol | 2.7.7.60 | - | -
ATP: 4-(Cytidine 5'-diphospho)-2-C-methyl-D-erythritol | ATP + 4--cytidine5-diphospho-2-C-methyl-D-erythritol <-> ADP + 2-phospho-4--cytidine5-diphospho-2-C-methyl-D-erythritol | cytosol | 2.7.1.148 | - | -
2-Phospho-4-(cytidine 5'-diphospho)-2-C-methyl-D-erythritol | CMP + 2-C-methyl-D-erythritol2-4-cyclodiphosphate -> 2-phospho-4--cytidine5-diphospho-2-C-methyl-D-erythritol | cytosol | 4.6.1.12 | - | -
1-Deoxy-D-xylulose-5-phosphate isomeroreductase | NADP + 2-C-methyl-D-erythritol4-phosphate <-> NADPH + H+ + 1-deoxy-D-xylulose5-phosphate | cytosol | 1.1.1.267 | - | -
(E)-4-hydroxy-3-methylbut-2-en-1-yl-diphosphate:oxidized ferredoxinoxidoreductase (hydrating) | 2-C-methyl-D-erythritol2-4-cyclodiphosphate + 2 Reducedferredoxin <-> H2O + 1-Hydroxy-2-methyl-2-butenyl 4-diphosphate + 2 Oxidizedferredoxin | cytosol | 1.17.7.1 | - | -
isopentenyl-diphosphate:NAD(P)+ oxidoreductase | NADPH + H+ + 1-Hydroxy-2-methyl-2-butenyl 4-diphosphate -> H2O + NADP + Isopentenyldiphosphate | cytosol | 1.17.1.2 | - | -
1-hydroxy-2-methyl-2-(E)-butenyl 4-diphosphate reductase (dmpp) | NADH + H+ + 1-Hydroxy-2-methyl-2-butenyl 4-diphosphate -> H2O + NAD + DMAPP | cytosol | 1.17.1.2 | - | -